2-Acyl-sn-glycero-3-phosphoethanolamine (N-C14:0) metabolism (SMP0712465)

Organism: Neisseria lactamica 020-06
Category: Metabolite Pathway / Metabolic
Propagated by homology from SMP0653515

Summary:
The metabolism of 1-Acyl-sn-glycero-3-phosphoethanolamine compounds represents a tightly coordinated sequence of biosynthetic and degradative processes that connect lipid metabolism with central carbon pathways such as glycolysis. The pathway typically begins with the formation of glycerol 3-phosphate, generated through the NADPH-dependent reduction of dihydroxyacetone phosphate (DHAP) by glycerol-3-phosphate dehydrogenase, linking the lipid pathway to glycolytic intermediates. This glycerol 3-phosphate then serves as a foundational scaffold for phospholipid biosynthesis. In the first acylation step, glycerol-3-phosphate acyltransferase transfers an acyl group from a corresponding acyl-CoA (such as lauroyl-, myristoyl-, or palmitoyl-CoA) to the sn-1 position, producing a lysophosphatidic acid (LysoPA) species. A second acyl chain, typically unsaturated, is added at the sn-2 position by 1-acylglycerol-3-phosphate O-acyltransferase, forming a fully acylated phosphatidic acid (PA). This PA is then activated by CDP-diglyceride synthetase using cytidine triphosphate (CTP) to yield CDP-diacylglycerol (CDP-DG), a key intermediate in the biosynthesis of phospholipids. Through the action of phosphatidylserine synthase, L-serine is incorporated to form phosphatidylserine (PS), which is subsequently decarboxylated by phosphatidylserine decarboxylase to produce phosphatidylethanolamine (PE). This PE can then undergo N-acylation of its ethanolamine headgroup, catalyzed by phospholipase A1, which transfers an additional acyl group (often saturated) from an acyl-CoA to form 1-Acyl-sn-glycero-3-phosphoethanolamine (N-acyl-PE). At this point, the N-acyl-PE molecule may function as a membrane-associated signaling or structural lipid. However, it can also be routed back into central metabolism. Glycerophosphoryl diester phosphodiesterase hydrolyzes the compound to yield 1-acyl-sn-glycerol 3-phosphate, ethanolamine, and a proton. The liberated ethanolamine is further catabolized by ethanolamine ammonia-lyase, which converts it into acetaldehyde and ammonia. Acetaldehyde is then oxidized by acetaldehyde dehydrogenase in the presence of NAD⁺ and Coenzyme A to form acetyl-CoA, a core metabolic intermediate that feeds directly into the TCA cycle or glycolysis via the acetyl-CoA.